JX_bin_5_pep (JianfengLiu1/Biohydrogen_GEMs_iMeta): Membrane Lipid Metabolism
Organism: an organism or community that the file does not name
45 reactions and 16 genes.
The model file names no subsystems; reactions are grouped by the subsystem or pathway that their identifiers have in BiGG, VMH, KEGG or MetaCyc, so a group may be only a fragment of its pathway.

1. 3-cis-2-trans-enoyl-CoA isomerase, EC 5.3.3.8
   Tetradecenoyl-CoA (n-C14:1CoA) ⇌ Trans-Tetradec-2-enoyl-CoA  (cytosol)
   Genes: JX_bin_5_GM000994 or JX_bin_5_GM001262

2. 3-hydroxyacyl-CoA dehydratase (3-hydroxytetradecanoyl-CoA), EC 4.2.1.17, 4.2.1.74
   (S)-3-Hydroxytetradecanoyl-CoA ⇌ H2O + Trans-Tetradec-2-enoyl-CoA  (cytosol)
   Genes: JX_bin_5_GM000994 or JX_bin_5_GM001262

3. 3-cis-2-trans-enoyl-CoA isomerase, EC 5.3.3.8
   Hexadecenoyl-CoA (n-C16:1CoA) ⇌ Trans-Hexadec-2-enoyl-CoA  (cytosol)
   Genes: JX_bin_5_GM000994 or JX_bin_5_GM001262

4. 3-hydroxyacyl-CoA dehydratase (3-hydroxyhexadecanoyl-CoA), EC 4.2.1.17, 4.2.1.74
   (S)-3-Hydroxyhexadecanoyl-CoA ⇌ H2O + Trans-Hexadec-2-enoyl-CoA  (cytosol)
   Genes: JX_bin_5_GM000994 or JX_bin_5_GM001262

5. 3-cis-2-trans-enoyl-CoA isomerase, EC 5.3.3.8
   Octadecenoyl-CoA (n-C18:1CoA) ⇌ Trans-Octadec-2-enoyl-CoA  (cytosol)
   Genes: JX_bin_5_GM000994 or JX_bin_5_GM001262

6. 3-hydroxyacyl-CoA dehydratase (3-hydroxyoctadecanoyl-CoA), EC 4.2.1.134, 4.2.1.17
   (S)-3-Hydroxyoctadecanoyl-CoA ⇌ H2O + Trans-Octadec-2-enoyl-CoA  (cytosol)
   Genes: JX_bin_5_GM000994 or JX_bin_5_GM001262

7. 3-ketoacyl-CoA thiolase
   3-Oxododecanoyl-CoA + CoA → Acetyl-CoA + Decanoyl-CoA (n-C10:0CoA)  (cytosol)
   Genes: JX_bin_5_GM000613

8. Acetyl-CoA C-acetyltransferase, EC 2.3.1.9
   2 Acetyl-CoA ⇌ Acetoacetyl-CoA + CoA  (cytosol)
   Genes: JX_bin_5_GM000613 or JX_bin_5_GM001263 or JX_bin_5_GM001672 or JX_bin_5_GM001994

9. 3-hydroxyacyl-CoA dehydrogenase (acetoacetyl-CoA), EC 1.1.1.35
   Acetoacetyl-CoA + H+ + NADH ⇌ (S)-3-Hydroxybutanoyl-CoA + NAD+  (cytosol)
   Genes: JX_bin_5_GM000993 or JX_bin_5_GM001261

10. 3-hydroxyacyl-CoA dehydratase (3-hydroxybutanoyl-CoA), EC 4.2.1.150, 4.2.1.17, 4.2.1.55
   (S)-3-Hydroxybutanoyl-CoA ⇌ Crotonoyl-CoA + H2O  (cytosol)
   Genes: JX_bin_5_GM000994 or JX_bin_5_GM001262

11. Acyl-CoA dehydrogenase (butanoyl-CoA)
   Crotonoyl-CoA + FADH2 → Butanoyl-CoA + FAD  (cytosol)
   Genes: JX_bin_5_GM001674 or JX_bin_5_GM001985

12. Acetyl-CoA C-acyltransferase (butanoyl-CoA) (r), EC 2.3.1.16, 2.3.1.9
   Acetyl-CoA + Butanoyl-CoA ⇌ 3-Oxohexanoyl-CoA + CoA  (cytosol)
   Genes: JX_bin_5_GM000613 or JX_bin_5_GM000621 or JX_bin_5_GM001263

13. 3-ketoacyl-CoA thiolase
   3-Oxohexanoyl-CoA + CoA → Acetyl-CoA + Butanoyl-CoA  (cytosol)
   Genes: JX_bin_5_GM000613

14. Acetyl-CoA C-acyltransferase (hexanoyl-CoA) (r), EC 2.3.1.9
   Acetyl-CoA + Hexanoyl-CoA (n-C6:0CoA) ⇌ 3-Oxooctanoyl-CoA + CoA  (cytosol)
   Genes: JX_bin_5_GM000613 or JX_bin_5_GM000621 or JX_bin_5_GM001263

15. 3-ketoacyl-CoA thiolase
   3-Oxooctanoyl-CoA + CoA → Acetyl-CoA + Hexanoyl-CoA (n-C6:0CoA)  (cytosol)
   Genes: JX_bin_5_GM000613

16. Acetyl-CoA C-acyltransferase (octanoyl-CoA) (r), EC 2.3.1.16, 2.3.1.9
   Acetyl-CoA + Octanoyl-CoA (n-C8:0CoA) ⇌ 3-Oxodecanoyl-CoA + CoA  (cytosol)
   Genes: JX_bin_5_GM000613 or JX_bin_5_GM000621 or JX_bin_5_GM001263

17. 3-ketoacyl-CoA thiolase
   3-Oxodecanoyl-CoA + CoA → Acetyl-CoA + Octanoyl-CoA (n-C8:0CoA)  (cytosol)
   Genes: JX_bin_5_GM000613

18. Acetyl-CoA C-acyltransferase (decanoyl-CoA) (r), EC 2.3.1.9
   Acetyl-CoA + Decanoyl-CoA (n-C10:0CoA) ⇌ 3-Oxododecanoyl-CoA + CoA  (cytosol)
   Genes: JX_bin_5_GM000613 or JX_bin_5_GM001263

19. 3-hydroxyacyl-CoA dehydrogenase (3-oxododecanoyl-CoA), EC 1.1.1.211, 1.1.1.35
   3-Oxododecanoyl-CoA + H+ + NADH ⇌ (S)-3-Hydroxydodecanoyl-CoA + NAD+  (cytosol)
   Genes: JX_bin_5_GM000622 or JX_bin_5_GM000993 or JX_bin_5_GM001261

20. 3-hydroxyacyl-CoA dehydratase (3-hydroxydodecanoyl-CoA), EC 4.2.1.17, 4.2.1.74
   (S)-3-Hydroxydodecanoyl-CoA ⇌ Trans-Dodec-2-enoyl-CoA + H2O  (cytosol)
   Genes: JX_bin_5_GM000994 or JX_bin_5_GM001262

21. Acyl-CoA dehydrogenase (dodecanoyl-CoA), EC 1.3.3.6, 1.3.8.7, 1.3.8.8, 1.3.99.-, 1.3.99.3
   Dodecanoyl-CoA (n-C12:0CoA) + FAD ⇌ Trans-Dodec-2-enoyl-CoA + FADH2  (cytosol)

22. Acetyl-CoA C-acyltransferase (dodecanoyl-CoA) (r), EC 2.3.1.16, 2.3.1.9
   Acetyl-CoA + Dodecanoyl-CoA (n-C12:0CoA) ⇌ 3-Oxotetradecanoyl-CoA + CoA  (cytosol)
   Genes: JX_bin_5_GM000613 or JX_bin_5_GM001263

23. 3-ketoacyl-CoA thiolase
   3-Oxotetradecanoyl-CoA + CoA → Acetyl-CoA + Dodecanoyl-CoA (n-C12:0CoA)  (cytosol)
   Genes: JX_bin_5_GM000613

24. Acetyl-CoA C-acyltransferase (tetradecanoyl-CoA) (r), EC 2.3.1.155, 2.3.1.16, 2.3.1.9
   Acetyl-CoA + Tetradecanoyl-CoA (n-C14:0CoA) ⇌ 3-Oxohexadecanoyl-CoA + CoA  (cytosol)
   Genes: JX_bin_5_GM000613 or JX_bin_5_GM000621 or JX_bin_5_GM001263

25. 3-ketoacyl-CoA thiolase
   3-Oxohexadecanoyl-CoA + CoA → Acetyl-CoA + Tetradecanoyl-CoA (n-C14:0CoA)  (cytosol)
   Genes: JX_bin_5_GM000613

26. Acetyl-CoA acyltransferase (hexadecanoyl-CoA), (r)
   3-Oxooctadecanoyl-CoA + CoA ⇌ Acetyl-CoA + Palmitoyl-CoA (n-C16:0CoA)  (cytosol)
   Genes: JX_bin_5_GM000613 or JX_bin_5_GM001263

27. Acetyl-CoA carboxylase, EC 6.4.1.2
   Acetyl-CoA + ATP + Bicarbonate → ADP + H+ + Malonyl CoA + Phosphate  (cytosol)
   Genes: JX_bin_5_GM000585 or JX_bin_5_GM000679

28. Malonyl-CoA-ACP transacylase, EC 2.3.1.-, 2.3.1.0, 2.3.1.39, 2.3.1.85, 2.3.1.86
   Acyl carrier protein + Malonyl CoA ⇌ CoA + Malonyl-[acyl-carrier protein]  (cytosol)
   Genes: JX_bin_5_GM000978

29. Acetyl-CoA C-acyltransferase (3-oxovaleryl-CoA)
   Acetyl-CoA + Propanoyl-CoA ⇌ 3-Ocopentanoyl-CoA + CoA  (cytosol)
   Genes: JX_bin_5_GM000613 or JX_bin_5_GM001263

30. 3-hydroxyacyl-CoA dehydrogenase (3-hydroxyacyl-CoA dehydrogenase (3-oxovaleryl-CoA))
   3-Ocopentanoyl-CoA + H+ + NADH ⇌ 3-Hydroxypentoyl-CoA + NAD+  (cytosol)
   Genes: JX_bin_5_GM000993 or JX_bin_5_GM001261

31. 3-hydroxyacyl-CoA dehydratase (3-hydroxypentanoyl-CoA)
   3-Hydroxypentoyl-CoA ⇌ H2O + Pent-2-enoyl-CoA  (cytosol)
   Genes: JX_bin_5_GM000994 or JX_bin_5_GM001262

32. 3-hydroxyacyl-CoA dehydrogenase (3-oxohexadecanoyl-CoA), EC 1.1.1.211, 1.1.1.35
   3-Oxohexadecanoyl-CoA + H+ + NADH ⇌ (S)-3-Hydroxyhexadecanoyl-CoA + NAD+  (cytosol)
   Genes: JX_bin_5_GM000622 or JX_bin_5_GM000993 or JX_bin_5_GM001261

33. 3-hydroxyacyl-CoA dehydrogenase (3-oxotetradecanoyl-CoA), EC 1.1.1.211, 1.1.1.35
   3-Oxotetradecanoyl-CoA + H+ + NADH ⇌ (S)-3-Hydroxytetradecanoyl-CoA + NAD+  (cytosol)
   Genes: JX_bin_5_GM000622 or JX_bin_5_GM000993 or JX_bin_5_GM001261

34. 3-hydroxyacyl-CoA dehydrogenase (3-oxodecanoyl-CoA), EC 1.1.1.211, 1.1.1.35
   3-Oxodecanoyl-CoA + H+ + NADH ⇌ (S)-3-Hydroxydecanoyl-CoA + NAD+  (cytosol)
   Genes: JX_bin_5_GM000622 or JX_bin_5_GM000993 or JX_bin_5_GM001261

35. 3-hydroxyacyl-CoA dehydratase (3-hydroxydecanoyl-CoA), EC 4.2.1.17, 4.2.1.74
   (S)-3-Hydroxydecanoyl-CoA ⇌ Trans-Dec-2-enoyl-CoA + H2O  (cytosol)
   Genes: JX_bin_5_GM000994 or JX_bin_5_GM001262

36. Acyl-CoA dehydrogenase (hexanoyl-CoA), EC 1.3.99.3
   FAD + Hexanoyl-CoA (n-C6:0CoA) ⇌ FADH2 + Trans-Hex-2-enoyl-CoA  (cytosol)
   Genes: JX_bin_5_GM000852

37. 3-hydroxyacyl-CoA dehydratase (3-hydroxyhexanoyl-CoA), EC 4.2.1.17, 4.2.1.74
   (S)-3-Hydroxyhexanoyl-CoA ⇌ H2O + Trans-Hex-2-enoyl-CoA  (cytosol)
   Genes: JX_bin_5_GM000994 or JX_bin_5_GM001262

38. 3-hydroxyacyl-CoA dehydrogenase (3-oxooctanoyl-CoA), EC 1.1.1.211, 1.1.1.35
   3-Oxooctanoyl-CoA + H+ + NADH ⇌ (S)-3-Hydroxyoctanoyl-CoA + NAD+  (cytosol)
   Genes: JX_bin_5_GM000622 or JX_bin_5_GM000993 or JX_bin_5_GM001261

39. 3-hydroxyacyl-CoA dehydratase (3-hydroxyoctanoyl-CoA), EC 4.2.1.17, 4.2.1.74
   (S)-3-Hydroxyoctanoyl-CoA ⇌ H2O + Trans-Oct-2-enoyl-CoA  (cytosol)
   Genes: JX_bin_5_GM000994 or JX_bin_5_GM001262

40. Acyl-CoA dehydrogenase (butanoyl-CoA), EC 1.3.3.6, 1.3.8.1, 1.3.8.7, 1.3.99.-, 1.3.99.3
   Butanoyl-CoA + FAD → Crotonoyl-CoA + FADH2  (cytosol)
   Genes: JX_bin_5_GM000852

41. 3-hydroxyacyl-CoA dehydrogenase (3-oxohexanoyl-CoA), EC 1.1.1.211, 1.1.1.35
   3-Oxohexanoyl-CoA + H+ + NADH ⇌ (S)-3-Hydroxyhexanoyl-CoA + NAD+  (cytosol)
   Genes: JX_bin_5_GM000622 or JX_bin_5_GM000993 or JX_bin_5_GM001261

42. 3-hydroxyacyl-CoA dehydrogenase (acetoacetyl-CoA), EC 1.1.1.35
   (S)-3-Hydroxybutanoyl-CoA + NAD+ → Acetoacetyl-CoA + H+ + NADH  (cytosol)
   Genes: JX_bin_5_GM001261

43. 3-ketoacyl-CoA thiolase, EC 2.3.1.9
   Acetoacetyl-CoA + CoA → 2 Acetyl-CoA  (cytosol)
   Genes: JX_bin_5_GM000613

44. 3-hydroxyacyl-CoA dehydrogenase (3-oxooctadecanoyl-CoA), peroxisomal, EC 1.1.1.35
   3-Oxooctadecanoyl-CoA + H+ + NADH ⇌ (S)-3-Hydroxyoctadecanoyl-CoA + NAD+  (cytosol)
   Genes: JX_bin_5_GM000993 or JX_bin_5_GM001261

45. 3-hydroxyacyl-CoA dehydrogenase (3-oxooctadecanoyl-CoA), EC 1.1.1.35
   (S)-3-Hydroxyoctadecanoyl-CoA + NAD+ → 3-Oxooctadecanoyl-CoA + H+ + NADH  (cytosol)
   Genes: JX_bin_5_GM000994

Genes: JX_bin_5_GM000613, JX_bin_5_GM001263, JX_bin_5_GM001672, JX_bin_5_GM001994, JX_bin_5_GM000621, JX_bin_5_GM000585, JX_bin_5_GM000679, JX_bin_5_GM000852, JX_bin_5_GM001674, JX_bin_5_GM001985, JX_bin_5_GM000994, JX_bin_5_GM001262, JX_bin_5_GM000993, JX_bin_5_GM001261, JX_bin_5_GM000622, JX_bin_5_GM000978